A KEGG organism pathway
Organism: Aeromonas sp. 1805 (Prokaryotes > Bacteria > other Gammaproteobacteria > Aeromonas)
Genes are placed on KEGG's reference pathway by orthology. The organism may not use every step.

## Reactions
* Daidzin => Daidzein. Daidzin + H2O <=> Daidzein + beta-D-Glucose (R13051, EC 3.2.1.21). Catalysed by beta-glucosidase: E5E96_21705.
* Genistin => Genistein. Genistin + H2O <=> Genistein + beta-D-Glucose (R13052, EC 3.2.1.21). Catalysed by beta-glucosidase: E5E96_21705.
* Isoquercitrin => Quercetin. Isoquercitrin + H2O <=> Quercetin + beta-D-Glucose (R13065, EC 3.2.1.21). Catalysed by beta-glucosidase: E5E96_21705.
* Naringenin 7-O-beta-D-glucoside => Naringenin. Naringenin 7-O-beta-D-glucoside + H2O <=> Naringenin + beta-D-Glucose (R13081, EC 3.2.1.21). Catalysed by beta-glucosidase: E5E96_21705.

This pathway is Degradation of flavonoids - Aeromonas sp. 1805.
KEGG pathway aerz00946
Class: Metabolism > Biosynthesis of other secondary metabolites
